One subsystem of YL58 (AGStecher/OMM12-Resource), a genome-scale metabolic model of Blautia producta: 3 reactions and 2 genes.

reaction | equation | compartment | EC | gene rule | PMID
L-Leucine:2-oxoglutarate aminotransferase | 2-Oxoglutarate + L-Leucine <-> L-Glutamate + 4MOP | cytosol | 2.6.1.42 | QQQ93856_1 or QQQ94490_1 | -
L-Valine:2-oxoglutarate aminotransferase | 2-Oxoglutarate + L-Valine <-> L-Glutamate + 3-Methyl-2-oxobutanoate | cytosol | 2.6.1.42 | QQQ93856_1 or QQQ94490_1 | -
L-Isoleucine:2-oxoglutarate aminotransferase | 2-Oxoglutarate + L-Isoleucine <-> L-Glutamate + 3MOP | cytosol | 2.6.1.42 | QQQ93856_1 or QQQ94490_1 | -

Subsystem: L-alanine biosynthesis I